AGORA2 Escherichia coli DEC7A: Transport, periplasmatic (part 3 of 6)
Organism: Escherichia coli DEC7A
1155 reactions.

reaction | equation | compartment | EC | gene rule | PMID
CVM23GLUCtex: cerivastatin-M23-glucuronide diffusion extracellular to periplasm | cerivastatin-M23-glucuronide [extracellular space] ⇌ cerivastatin-M23-glucuronide [periplasm] | several | - | - | -
CVM23GLUCt2pp: Glucuronate transport in via proton symport cerivastatin-M23-glucuronide, periplasmatic | cerivastatin-M23-glucuronide [periplasm] + H+ [periplasm] → cerivastatin-M23-glucuronide [cytosol] + H+ [cytosol] | several | - | - | -
CYNTtex: Cyanate diffusion extracellular to periplasm | Cyanate [extracellular space] ⇌ Cyanate [periplasm] | several | - | - | -
CYNTt2pp: Cyanate transport via proton symport, periplasmatic | Cyanate [periplasm] + H+ [periplasm] → Cyanate [cytosol] + H+ [cytosol] | several | - | - | -
CYTDtex: Cytidine diffusion extracellular to periplasm | Cytidine [extracellular space] ⇌ Cytidine [periplasm] | several | - | - | -
CYTDt2pp: cytidine transport in via proton symport, periplasmatic | Cytidine [periplasm] + H+ [periplasm] → Cytidine [cytosol] + H+ [cytosol] | several | - | - | -
CYTDt4pp: Cytidine Transport in via Sodium Symport, periplasmatic | Cytidine [periplasm] + Sodium [periplasm] → Cytidine [cytosol] + Sodium [cytosol] | several | - | - | -
CZPtex: Clonazepam diffusion extracellular to periplasm | Clonazepam [extracellular space] ⇌ Clonazepam [periplasm] | several | - | - | -
DAA_GLCtex: Deaminated Amiodarone Glucuronide (M14) diffusion extracellular to periplasm | Deaminated Amiodarone Glucuronide (M14) [extracellular space] ⇌ Deaminated Amiodarone Glucuronide (M14) [periplasm] | several | - | - | -
DAA_GLCt2pp: Glucuronate transport in via proton symport Deaminated Amiodarone Glucuronide (M14), periplasmatic | Deaminated Amiodarone Glucuronide (M14) [periplasm] + H+ [periplasm] → Deaminated Amiodarone Glucuronide (M14) [cytosol] + H+ [cytosol] | several | - | - | -
DAAtepp: beta-glucuronidase reaction product export Deaminated Amiodarone (M5), periplasmatic | Deaminated Amiodarone (M5) [cytosol] → Deaminated Amiodarone (M5) [periplasm] | several | - | - | -
DAAtex: Deaminated Amiodarone (M5) diffusion extracellular to periplasm | Deaminated Amiodarone (M5) [extracellular space] ⇌ Deaminated Amiodarone (M5) [periplasm] | several | - | - | -
DACTt3pp: diacetyl transport out via proton antiport, periplasmatic | Diacetyl [cytosol] + H+ [periplasm] → Diacetyl [periplasm] + H+ [cytosol] | several | - | - | -
DIACTtex: Diacetyl diffusion extracellular to periplasm | Diacetyl [extracellular space] ⇌ Diacetyl [periplasm] | several | - | - | -
DAD_2tex: 2-deoxyadenosine diffusion extracellular to periplasm | 2-deoxyadenosine [extracellular space] ⇌ 2-deoxyadenosine [periplasm] | several | - | - | -
DADNt2rpp: deoxyadenosine transport in via proton symport reversible, periplasmatic | 2-deoxyadenosine [periplasm] + H+ [periplasm] ⇌ 2-deoxyadenosine [cytosol] + H+ [cytosol] | several | - | - | -
DCATpp: Deoxycholate exporter, periplasmatic | deoxycholic acid [cytosol] + H+ [cytosol] ⇌ deoxycholic acid [periplasm] + H+ [periplasm] | several | - | - | -
DCHACtex: deoxycholic acid diffusion extracellular to periplasm | deoxycholic acid [extracellular space] ⇌ deoxycholic acid [periplasm] | several | - | - | -
DCF_GLCtex: Diclofenac Acyl Glucuronide diffusion extracellular to periplasm | Diclofenac Acyl Glucuronide [extracellular space] ⇌ Diclofenac Acyl Glucuronide [periplasm] | several | - | - | -
DCF_GLCt2pp: Glucuronate transport in via proton symport Diclofenac Acyl Glucuronide, periplasmatic | Diclofenac Acyl Glucuronide [periplasm] + H+ [periplasm] → Diclofenac Acyl Glucuronide [cytosol] + H+ [cytosol] | several | - | - | -
DCFtepp: beta-glucuronidase reaction product export Diclofenac, periplasmatic | Diclofenac [cytosol] → Diclofenac [periplasm] | several | - | - | -
DCFtex: Diclofenac diffusion extracellular to periplasm | Diclofenac [extracellular space] ⇌ Diclofenac [periplasm] | several | - | - | -
DCYTtex: Deoxycytidine diffusion extracellular to periplasm | Deoxycytidine [extracellular space] ⇌ Deoxycytidine [periplasm] | several | - | - | -
DCYTt2rpp: deoxycytidine transport in via proton symport reversible, periplasmatic | Deoxycytidine [periplasm] + H+ [periplasm] ⇌ Deoxycytidine [cytosol] + H+ [cytosol] | several | - | - | -
DDEA_GLCtex: Di-N-Desethylamiodarone Glucuronide Conjugate (DDEA_Glc)  diffusion extracellular to periplasm | Di-N-Desethylamiodarone Glucuronide Conjugate (DDEA_Glc) [extracellular space] ⇌ Di-N-Desethylamiodarone Glucuronide Conjugate (DDEA_Glc) [periplasm] | several | - | - | -
DDEA_GLCt2pp: Glucuronate transport in via proton symport Di-N-Desethylamiodarone Glucuronide Conjugate (DDEA_Glc), periplasmatic | Di-N-Desethylamiodarone Glucuronide Conjugate (DDEA_Glc) [periplasm] + H+ [periplasm] → Di-N-Desethylamiodarone Glucuronide Conjugate (DDEA_Glc) [cytosol] + H+ [cytosol] | several | - | - | -
DDEAtepp: beta-glucuronidase reaction product export Di-N-Desethylamiodarone (DDEA), periplasmatic | Di-N-Desethylamiodarone (DDEA) [cytosol] → Di-N-Desethylamiodarone (DDEA) [periplasm] | several | - | - | -
DDEAtex: Di-N-Desethylamiodarone (DDEA)  diffusion extracellular to periplasm | Di-N-Desethylamiodarone (DDEA) [extracellular space] ⇌ Di-N-Desethylamiodarone (DDEA) [periplasm] | several | - | - | -
DES_ASTZL_GLCtex: Desmethylastemozole Glucuronide diffusion extracellular to periplasm | Desmethylastemozole Glucuronide [extracellular space] ⇌ Desmethylastemozole Glucuronide [periplasm] | several | - | - | -
DES_ASTZL_GLCt2pp: Glucuronate transport in via proton symport Desmethylastemozole Glucuronide, periplasmatic | Desmethylastemozole Glucuronide [periplasm] + H+ [periplasm] → Desmethylastemozole Glucuronide [cytosol] + H+ [cytosol] | several | - | - | -
DES_ASTZLtepp: beta-glucuronidase reaction product export Desmethylastemizole, periplasmatic | Desmethylastemizole [cytosol] → Desmethylastemizole [periplasm] | several | - | - | -
DES_ASTZLtex: Desmethylastemizole diffusion extracellular to periplasm | Desmethylastemizole [extracellular space] ⇌ Desmethylastemizole [periplasm] | several | - | - | -
DFDCYTDtex: Gemcitabine diffusion extracellular to periplasm | Gemcitabine [extracellular space] ⇌ Gemcitabine [periplasm] | several | - | - | -
DFDCYTDDepp: Cytidine Deaminase (Gemcitabine), periplasmatic | Gemcitabine + H2O + H+ → 2,2-Difluorodeoxyuridine + Ammonium | periplasm | - | - | -
DFDURItex: 2,2-Difluorodeoxyuridine diffusion extracellular to periplasm | 2,2-Difluorodeoxyuridine [extracellular space] ⇌ 2,2-Difluorodeoxyuridine [periplasm] | several | - | - | -
DGCHOLtex: glycochenodeoxycholate diffusion extracellular to periplasm | glycochenodeoxycholate [extracellular space] ⇌ glycochenodeoxycholate [periplasm] | several | - | - | -
DGCHOLtepp: Bile Acid Intracellular Transport periplasmatic | glycochenodeoxycholate [periplasm] ⇌ glycochenodeoxycholate [cytosol] | several | - | - | -
DGSNtex: Deoxyguanosine diffusion extracellular to periplasm | Deoxyguanosine [extracellular space] ⇌ Deoxyguanosine [periplasm] | several | - | - | -
DGSNt2pp: deoxyguanosine transport in via proton symport, periplasmatic | Deoxyguanosine [periplasm] + H+ [periplasm] → Deoxyguanosine [cytosol] + H+ [cytosol] | several | - | - | -
DH5FURAtex: 5,6-Dihydro-5-fluorouracil diffusion extracellular to periplasm | 5,6-Dihydro-5-fluorouracil [extracellular space] ⇌ 5,6-Dihydro-5-fluorouracil [periplasm] | several | - | - | -
DH5FURAtpp: 5,6-Dihydro 5-Fluoro Uracil Transport via Faciliated Diffusion, periplasmatic | 5,6-Dihydro-5-fluorouracil [periplasm] ⇌ 5,6-Dihydro-5-fluorouracil [cytosol] | several | - | - | -
DHCINNMtex: 2,3-dihydroxicinnamic acid diffusion extracellular to periplasm | 2,3-dihydroxicinnamic acid [extracellular space] ⇌ 2,3-dihydroxicinnamic acid [periplasm] | several | - | - | -
DHCINNMt2rpp: 2,3-dihydroxicinnamic acid transport in via proton symport reversible, periplasmatic | 2,3-dihydroxicinnamic acid [periplasm] + H+ [periplasm] ⇌ 2,3-dihydroxicinnamic acid [cytosol] + H+ [cytosol] | several | - | - | -
DHPPPNtex: 3-(2,3-Dihydroxyphenyl)propanoate diffusion extracellular to periplasm | 3-(2,3-Dihydroxyphenyl)propanoate [extracellular space] ⇌ 3-(2,3-Dihydroxyphenyl)propanoate [periplasm] | several | - | - | -
DHPPPNt2rpp: 3-(2,3-Dihydroxyphenyl)propanoate transport in via proton symport reversible, periplasmatic | 3-(2,3-Dihydroxyphenyl)propanoate [periplasm] + H+ [periplasm] ⇌ 3-(2,3-Dihydroxyphenyl)propanoate [cytosol] + H+ [cytosol] | several | - | - | -
DIGOXIN_GLCtex: Digoxin 16-Glucuronide diffusion extracellular to periplasm | Digoxin 16-Glucuronide [extracellular space] ⇌ Digoxin 16-Glucuronide [periplasm] | several | - | - | -
DIGOXIN_GLCt2pp: Glucuronate transport in via proton symport Digoxin 16-Glucuronide, periplasmatic | Digoxin 16-Glucuronide [periplasm] + H+ [periplasm] → Digoxin 16-Glucuronide [cytosol] + H+ [cytosol] | several | - | - | -
DIGOXINtepp: beta-glucuronidase reaction product export Digoxin, periplasmatic | Digoxin [cytosol] → Digoxin [periplasm] | several | - | - | -
DIGOXINtex: Digoxin diffusion extracellular to periplasm | Digoxin [extracellular space] ⇌ Digoxin [periplasm] | several | - | - | -
DINtex: Deoxyinosine diffusion extracellular to periplasm | Deoxyinosine [extracellular space] ⇌ Deoxyinosine [periplasm] | several | - | - | -
DINSt2pp: deoxyinosine transport in via proton symport, periplasmatic | Deoxyinosine [periplasm] + H+ [periplasm] → Deoxyinosine [cytosol] + H+ [cytosol] | several | - | - | -
DLB_GLCtex: Deleobuvir Glucuronide diffusion extracellular to periplasm | Deleobuvir Glucuronide [extracellular space] ⇌ Deleobuvir Glucuronide [periplasm] | several | - | - | -
DLB_GLCt2pp: Glucuronate transport in via proton symport Deleobuvir Glucuronide, periplasmatic | Deleobuvir Glucuronide [periplasm] + H+ [periplasm] → Deleobuvir Glucuronide [cytosol] + H+ [cytosol] | several | - | - | -
DLBtepp: beta-glucuronidase reaction product export Deleobuvir, periplasmatic | Deleobuvir [cytosol] → Deleobuvir [periplasm] | several | - | - | -
DLBtex: Deleobuvir diffusion extracellular to periplasm | Deleobuvir [extracellular space] ⇌ Deleobuvir [periplasm] | several | - | - | -
DMAtex: Dimethylamine diffusion extracellular to periplasm | Dimethylamine [extracellular space] ⇌ Dimethylamine [periplasm] | several | - | - | -
DMAt2rpp: Dimethylamine transport via proton symport, reversible, periplasmatic | Dimethylamine [periplasm] + H+ [periplasm] ⇌ Dimethylamine [cytosol] + H+ [cytosol] | several | - | - | -
DMSOtex: Dimethyl sulfoxide diffusion extracellular to periplasm | Dimethyl sulfoxide [extracellular space] ⇌ Dimethyl sulfoxide [periplasm] | several | - | - | -
DMStex: Dimethyl sulfide diffusion extracellular to periplasm | Dimethyl sulfide [extracellular space] ⇌ Dimethyl sulfide [periplasm] | several | - | - | -
DNPZ_5DEStepp: beta-glucuronidase reaction product export 5-O-Desmethyl Donepezil, periplasmatic | 5-O-Desmethyl Donepezil [cytosol] → 5-O-Desmethyl Donepezil [periplasm] | several | - | - | -
DNPZ_5DEStex: 5-O-Desmethyl Donepezil diffusion extracellular to periplasm | 5-O-Desmethyl Donepezil [extracellular space] ⇌ 5-O-Desmethyl Donepezil [periplasm] | several | - | - | -
DNPZ_6DEStepp: beta-glucuronidase reaction product export 6-O-Desmethyldonepezil, periplasmatic | 6-O-Desmethyldonepezil [cytosol] → 6-O-Desmethyldonepezil [periplasm] | several | - | - | -
DNPZ_6DEStex: 6-O-Desmethyldonepezil diffusion extracellular to periplasm | 6-O-Desmethyldonepezil [extracellular space] ⇌ 6-O-Desmethyldonepezil [periplasm] | several | - | - | -
DNPZ_M11tex: Donepezil Metabolite M11 diffusion extracellular to periplasm | Donepezil Metabolite M11 [extracellular space] ⇌ Donepezil Metabolite M11 [periplasm] | several | - | - | -
DNPZ_M11t2pp: Glucuronate transport in via proton symport Donepezil Metabolite M11, periplasmatic | Donepezil Metabolite M11 [periplasm] + H+ [periplasm] → Donepezil Metabolite M11 [cytosol] + H+ [cytosol] | several | - | - | -
DNPZ_M12tex: Donepezil Metabolite M12 diffusion extracellular to periplasm | Donepezil Metabolite M12 [extracellular space] ⇌ Donepezil Metabolite M12 [periplasm] | several | - | - | -
DNPZ_M12t2pp: Glucuronate transport in via proton symport Donepezil Metabolite M12, periplasmatic | Donepezil Metabolite M12 [periplasm] + H+ [periplasm] → Donepezil Metabolite M12 [cytosol] + H+ [cytosol] | several | - | - | -
DNPZ_M13tex: Donepezil Metabolite M13 diffusion extracellular to periplasm | Donepezil Metabolite M13 [extracellular space] ⇌ Donepezil Metabolite M13 [periplasm] | several | - | - | -
DNPZ_M13t2pp: Glucuronate transport in via proton symport Donepezil Metabolite M13, periplasmatic | Donepezil Metabolite M13 [periplasm] + H+ [periplasm] → Donepezil Metabolite M13 [cytosol] + H+ [cytosol] | several | - | - | -
DNPZ_M14tex: Donepezil Metabolite M14 diffusion extracellular to periplasm | Donepezil Metabolite M14 [extracellular space] ⇌ Donepezil Metabolite M14 [periplasm] | several | - | - | -
DNPZ_M14t2pp: Glucuronate transport in via proton symport Donepezil Metabolite M14, periplasmatic | Donepezil Metabolite M14 [periplasm] + H+ [periplasm] → Donepezil Metabolite M14 [cytosol] + H+ [cytosol] | several | - | - | -
DNPZ_M9tepp: beta-glucuronidase reaction product export Donepezil Metabolite M9, periplasmatic | Donepezil Metabolite M9 [cytosol] → Donepezil Metabolite M9 [periplasm] | several | - | - | -
DNPZ_M9tex: Donepezil Metabolite M9 diffusion extracellular to periplasm | Donepezil Metabolite M9 [extracellular space] ⇌ Donepezil Metabolite M9 [periplasm] | several | - | - | -
DOH_ETR_GLCtex: Etravarine Dihydroxylated Glucuronide diffusion extracellular to periplasm | Etravarine Dihydroxylated Glucuronide [extracellular space] ⇌ Etravarine Dihydroxylated Glucuronide [periplasm] | several | - | - | -
DOH_ETR_GLCt2pp: Glucuronate transport in via proton symport Etravarine Dihydroxylated Glucuronide, periplasmatic | Etravarine Dihydroxylated Glucuronide [periplasm] + H+ [periplasm] → Etravarine Dihydroxylated Glucuronide [cytosol] + H+ [cytosol] | several | - | - | -
DOH_ETRtepp: beta-glucuronidase reaction product export Etravarine Dihydroxylated (M4  M5  M6), periplasmatic | Etravarine Dihydroxylated (M4, M5, M6) [cytosol] → Etravarine Dihydroxylated (M4, M5, M6) [periplasm] | several | - | - | -
DOH_ETRtex: Etravarine Dihydroxylated (M4, M5, M6) diffusion extracellular to periplasm | Etravarine Dihydroxylated (M4, M5, M6) [extracellular space] ⇌ Etravarine Dihydroxylated (M4, M5, M6) [periplasm] | several | - | - | -
DOH_VCZ_GLCtex: Dihydroxyvoriconazole Glucuronide diffusion extracellular to periplasm | Dihydroxyvoriconazole Glucuronide [extracellular space] ⇌ Dihydroxyvoriconazole Glucuronide [periplasm] | several | - | - | -
DOH_VCZ_GLCt2pp: Glucuronate transport in via proton symport Dihydroxyvoriconazole Glucuronide, periplasmatic | Dihydroxyvoriconazole Glucuronide [periplasm] + H+ [periplasm] → Dihydroxyvoriconazole Glucuronide [cytosol] + H+ [cytosol] | several | - | - | -
DOH_VCZtepp: beta-glucuronidase reaction product export Dihydroxyvoriconazole, periplasmatic | Dihydroxyvoriconazole [cytosol] → Dihydroxyvoriconazole [periplasm] | several | - | - | -
DOH_VCZtex: Dihydroxyvoriconazole diffusion extracellular to periplasm | Dihydroxyvoriconazole [extracellular space] ⇌ Dihydroxyvoriconazole [periplasm] | several | - | - | -
DRIBtex: 2-deoxy-D-ribose diffusion extracellular to periplasm | 2-deoxy-D-ribose [extracellular space] ⇌ 2-deoxy-D-ribose [periplasm] | several | - | - | -
DRIBabcpp: Deoxyribose transport via ABC system, periplasmatic | ATP [cytosol] + 2-deoxy-D-ribose [periplasm] + H2O [cytosol] → ADP [cytosol] + 2-deoxy-D-ribose [cytosol] + H+ [cytosol] + phosphate [cytosol] | several | - | - | -
DURItex: Deoxyuridine diffusion extracellular to periplasm | Deoxyuridine [extracellular space] ⇌ Deoxyuridine [periplasm] | several | - | - | -
DURIt2pp: deoxyuridine transport in via proton symport, periplasmatic | Deoxyuridine [periplasm] + H+ [periplasm] → Deoxyuridine [cytosol] + H+ [cytosol] | several | - | - | -
DXO_GLCtex: Dextrorphan O-Glucuronide diffusion extracellular to periplasm | Dextrorphan O-Glucuronide [extracellular space] ⇌ Dextrorphan O-Glucuronide [periplasm] | several | - | - | -
DXO_GLCt2pp: Glucuronate transport in via proton symport Dextrorphan O-Glucuronide, periplasmatic | Dextrorphan O-Glucuronide [periplasm] + H+ [periplasm] → Dextrorphan O-Glucuronide [cytosol] + H+ [cytosol] | several | - | - | -
DXOtepp: beta-glucuronidase reaction product export Dextrorphan, periplasmatic | Dextrorphan [cytosol] → Dextrorphan [periplasm] | several | - | - | -
DXOtex: Dextrorphan diffusion extracellular to periplasm | Dextrorphan [extracellular space] ⇌ Dextrorphan [periplasm] | several | - | - | -
EFV_GLCtex: Efavirenz Glucuronide diffusion extracellular to periplasm | Efavirenz Glucuronide [extracellular space] ⇌ Efavirenz Glucuronide [periplasm] | several | - | - | -
EFV_GLCt2pp: Glucuronate transport in via proton symport Efavirenz Glucuronide, periplasmatic | Efavirenz Glucuronide [periplasm] + H+ [periplasm] → Efavirenz Glucuronide [cytosol] + H+ [cytosol] | several | - | - | -
EFVtepp: beta-glucuronidase reaction product export Efavirenz, periplasmatic | Efavirenz [cytosol] → Efavirenz [periplasm] | several | - | - | -
EFVtex: Efavirenz diffusion extracellular to periplasm | Efavirenz [extracellular space] ⇌ Efavirenz [periplasm] | several | - | - | -
ELTR_GLCtex: Eltrombopag Glucuronide (M2) diffusion extracellular to periplasm | Eltrombopag Glucuronide (M2) [extracellular space] ⇌ Eltrombopag Glucuronide (M2) [periplasm] | several | - | - | -
ELTR_GLCt2pp: Glucuronate transport in via proton symport Eltrombopag Glucuronide (M2), periplasmatic | Eltrombopag Glucuronide (M2) [periplasm] + H+ [periplasm] → Eltrombopag Glucuronide (M2) [cytosol] + H+ [cytosol] | several | - | - | -
ELTR_M3tex: Eltrombopag M3 (Glucuronide Conjugate) diffusion extracellular to periplasm | Eltrombopag M3 (Glucuronide Conjugate) [extracellular space] ⇌ Eltrombopag M3 (Glucuronide Conjugate) [periplasm] | several | - | - | -
ELTR_M3t2pp: Glucuronate transport in via proton symport Eltrombopag M3 (Glucuronide Conjugate), periplasmatic | Eltrombopag M3 (Glucuronide Conjugate) [periplasm] + H+ [periplasm] → Eltrombopag M3 (Glucuronide Conjugate) [cytosol] + H+ [cytosol] | several | - | - | -
ELTR_M4tex: Eltrombopag M4 (Glucuronide Conjugate) diffusion extracellular to periplasm | Eltrombopag M4 (Glucuronide Conjugate) [extracellular space] ⇌ Eltrombopag M4 (Glucuronide Conjugate) [periplasm] | several | - | - | -
ELTR_M4t2pp: Glucuronate transport in via proton symport Eltrombopag M4 (Glucuronide Conjugate), periplasmatic | Eltrombopag M4 (Glucuronide Conjugate) [periplasm] + H+ [periplasm] → Eltrombopag M4 (Glucuronide Conjugate) [cytosol] + H+ [cytosol] | several | - | - | -
ELTRtepp: beta-glucuronidase reaction product export Eltrombopag, periplasmatic | Eltrombopag [cytosol] → Eltrombopag [periplasm] | several | - | - | -
ELTRtex: Eltrombopag diffusion extracellular to periplasm | Eltrombopag [extracellular space] ⇌ Eltrombopag [periplasm] | several | - | - | -
ESTRADIOLGLCtex: 17beta-estradiol 3-glucosiduronic acid diffusion extracellular to periplasm | 17beta-estradiol 3-glucosiduronic acid [extracellular space] ⇌ 17beta-estradiol 3-glucosiduronic acid [periplasm] | several | - | - | -
ESTRADIOLGLCt2ipp: Glucuronate transport in via proton symport estradiol-17-glucuronide, periplasmatic | 17beta-estradiol 3-glucosiduronic acid [periplasm] + H+ [periplasm] → 17beta-estradiol 3-glucosiduronic acid [cytosol] + H+ [cytosol] | several | - | - | -
ESTRADIOLtepp: beta-glucuronidase reaction product export estradiol, periplasmatic | Estradiol c [cytosol] → Estradiol c [periplasm] | several | - | - | -
ESTRADIOLtex: estradiol diffusion extracellular to periplasm | Estradiol c [extracellular space] ⇌ Estradiol c [periplasm] | several | - | - | -
ESTRIOLGLCtex: 16-Glucuronide-estriol diffusion extracellular to periplasm | 16-Glucuronide-estriol [extracellular space] ⇌ 16-Glucuronide-estriol [periplasm] | several | - | - | -
ESTRIOLGLCt2pp: Glucuronate transport in via proton symport estriol-16-glucuronide, periplasmatic | 16-Glucuronide-estriol [periplasm] + H+ [periplasm] → 16-Glucuronide-estriol [cytosol] + H+ [cytosol] | several | - | - | -
ESTRIOLtepp: beta-glucuronidase reaction product export estriol, periplasmatic | Estriol c [cytosol] → Estriol c [periplasm] | several | - | - | -
ESTRIOLtex: estriol diffusion extracellular to periplasm | Estriol c [extracellular space] ⇌ Estriol c [periplasm] | several | - | - | -
ESTRONEGLCtex: estrone 3-glucosiduronic acid diffusion extracellular to periplasm | estrone 3-glucosiduronic acid [extracellular space] ⇌ estrone 3-glucosiduronic acid [periplasm] | several | - | - | -
ESTRONEGLCt2pp: Glucuronate transport in via proton symport Estrone-3-glucuronide, periplasmatic | estrone 3-glucosiduronic acid [periplasm] + H+ [periplasm] → estrone 3-glucosiduronic acid [cytosol] + H+ [cytosol] | several | - | - | -
ESTRONEtex: estrone diffusion extracellular to periplasm | Estrone cytosol [extracellular space] ⇌ Estrone cytosol [periplasm] | several | - | - | -
ESTRONEtpp: beta-glucuronidase reaction product export estrone, periplasmatic | Estrone cytosol [cytosol] → Estrone cytosol [periplasm] | several | - | - | -
ETHAtex: etha[c] diffusion extracellular to periplasm | Ethanolamine [extracellular space] ⇌ Ethanolamine [periplasm] | several | - | - | -
ETHAt2pp: Ethanolamine transport in via proton symport, periplasmatic | Ethanolamine [periplasm] + H+ [periplasm] → Ethanolamine [cytosol] + H+ [cytosol] | several | - | - | -
ETHSO3tex: ethanesulfonate diffusion extracellular to periplasm | ethanesulfonate [extracellular space] ⇌ ethanesulfonate [periplasm] | several | - | - | -
ETHSO3abcpp: ethanesulfonate transport via ABC system, periplasmatic | ATP [cytosol] + ethanesulfonate [periplasm] + H2O [cytosol] → ADP [cytosol] + ethanesulfonate [cytosol] + H+ [cytosol] + phosphate [cytosol] | several | - | - | -
ETOHtex: ethanol diffusion extracellular to periplasm | Ethanol [extracellular space] ⇌ Ethanol [periplasm] | several | - | - | -
ETOHt2rpp: ethanol reversible transport via proton symport, periplasmatic | Ethanol [periplasm] + H+ [periplasm] ⇌ Ethanol [cytosol] + H+ [cytosol] | several | - | - | -
EZTMB_GLCtex: Ezetimibe Glucuronide diffusion extracellular to periplasm | Ezetimibe Glucuronide [extracellular space] ⇌ Ezetimibe Glucuronide [periplasm] | several | - | - | -
EZTMB_GLCt2pp: Glucuronate transport in via proton symport Ezetimibe Glucuronide, periplasmatic | Ezetimibe Glucuronide [periplasm] + H+ [periplasm] → Ezetimibe Glucuronide [cytosol] + H+ [cytosol] | several | - | - | -
EZTMBtepp: beta-glucuronidase reaction product export Ezetimibe, periplasmatic | Ezetimibe [cytosol] → Ezetimibe [periplasm] | several | - | - | -
EZTMBtex: Ezetimibe diffusion extracellular to periplasm | Ezetimibe [extracellular space] ⇌ Ezetimibe [periplasm] | several | - | - | -
FALDtex: formaldehyde diffusion extracellular to periplasm | formaldehyde [extracellular space] ⇌ formaldehyde [periplasm] | several | - | - | -
r1421pp: Free Diffusion, periplasmatic | formaldehyde [periplasm] ⇌ formaldehyde [cytosol] | several | - | - | -
FCSNtex: 5-Fluorocytosine diffusion extracellular to periplasm | 5-Fluorocytosine [extracellular space] ⇌ 5-Fluorocytosine [periplasm] | several | - | - | -
FCSNtpp: 5-fluorocytosine transport via Faciliated Diffusion, periplasmatic | 5-Fluorocytosine [periplasm] ⇌ 5-Fluorocytosine [cytosol] | several | - | - | -
FE2tex: Fe2+ diffusion extracellular to periplasm | Fe2+ [extracellular space] ⇌ Fe2+ [periplasm] | several | - | - | -
FE2abcpp: iron (II) transport via ABC system, periplasmatic | ATP [cytosol] + Fe2+ [periplasm] + H2O [cytosol] → ADP [cytosol] + Fe2+ [cytosol] + H+ [cytosol] + phosphate [cytosol] | several | - | - | -
FE3tex: Fe3+ diffusion extracellular to periplasm | Fe3+ [extracellular space] ⇌ Fe3+ [periplasm] | several | - | - | -
FE3abcpp: iron (III) transport via ABC system, periplasmatic | ATP [cytosol] + Fe3+ [periplasm] + H2O [cytosol] → ADP [cytosol] + Fe3+ [cytosol] + H+ [cytosol] + phosphate [cytosol] | several | 3.6.3.30 | - | -
FE3t4pp: iron III transport, periplasmatic | Fe3+ [periplasm] → Fe3+ [cytosol] | several | - | - | -
FECRMtex: Ferrichrome diffusion extracellular to periplasm | Ferrichrome [extracellular space] ⇌ Ferrichrome [periplasm] | several | - | - | -
FECRMabcpp: Ferrichrome transport via ABC module, periplasmatic | ATP [cytosol] + Ferrichrome [periplasm] + H2O [cytosol] → ADP [cytosol] + Ferrichrome [cytosol] + H+ [cytosol] + phosphate [cytosol] | several | 3.6.3.34 | - | -
FOLtepp: Folate secretion, periplasmatic | Folate [cytosol] → Folate [periplasm] | several | - | - | -
FOLtex: Folate diffusion extracellular to periplasm | Folate [extracellular space] ⇌ Folate [periplasm] | several | - | - | -
FORtex: Formate diffusion extracellular to periplasm | Formate [extracellular space] ⇌ Formate [periplasm] | several | - | - | -
FORt2rpp: formate transport in via proton symport, periplasmatic | Formate [periplasm] + H+ [periplasm] ⇌ Formate [cytosol] + H+ [cytosol] | several | - | - | -
FRUURtex: D-Fructuronate diffusion extracellular to periplasm | D-Fructuronate [extracellular space] ⇌ D-Fructuronate [periplasm] | several | - | - | -
FRUURt2rpp: D-fructuronate transport via proton symport, reversible, periplasmatic | D-Fructuronate [periplasm] + H+ [periplasm] ⇌ D-Fructuronate [cytosol] + H+ [cytosol] | several | - | - | -
FRUtex: D-Fructose diffusion extracellular to periplasm | D-Fructose [extracellular space] ⇌ D-Fructose [periplasm] | several | - | - | -
FRUptspp: D-fructose transport via PEP:Pyr PTS, periplasmatic | D-Fructose [periplasm] + Phosphoenolpyruvate [cytosol] → D-Fructose 1-phosphate [cytosol] + Pyruvate [cytosol] | several | - | - | -
FUC1P_Ltex: L-Fucose 1-phosphate diffusion extracellular to periplasm | L-Fucose 1-phosphate [extracellular space] ⇌ L-Fucose 1-phosphate [periplasm] | several | - | - | -
F1PPtpp: Fucose 1-phosphate transport via phosphate antiport, periplasmatic | L-Fucose 1-phosphate [periplasm] + 2 phosphate [cytosol] ⇌ L-Fucose 1-phosphate [cytosol] + 2 phosphate [periplasm] | several | - | - | -
FUMtex: Fumarate diffusion extracellular to periplasm | Fumarate [extracellular space] ⇌ Fumarate [periplasm] | several | - | - | -
FUMt2_2pp: Fumarate transport via proton symport (2 H), periplasmatic | Fumarate [periplasm] + 2 H+ [periplasm] → Fumarate [cytosol] + 2 H+ [cytosol] | several | - | - | -
FUMtpp: Fumarate transport via diffusion, periplasmatic | Fumarate [cytosol] ⇌ Fumarate [periplasm] | several | - | - | -
FUMt2pp: fumarate irreversible transport via symport, periplasmatic | Fumarate [periplasm] + H+ [periplasm] → Fumarate [cytosol] + H+ [cytosol] | several | - | - | -
FVSGLUCtex: fluvstatin-glucuronide diffusion extracellular to periplasm | fluvstatin-glucuronide [extracellular space] ⇌ fluvstatin-glucuronide [periplasm] | several | - | - | -
FVSGLUCt2pp: Glucuronate transport in via proton symport fluvstatin-glucuronide, periplasmatic | fluvstatin-glucuronide [periplasm] + H+ [periplasm] → fluvstatin-glucuronide [cytosol] + H+ [cytosol] | several | - | - | -
FVSTETGLUtex: des-isopropyl-dihydro-fluvastatin-tetranor-glucuronide diffusion extracellular to periplasm | des-isopropyl-dihydro-fluvastatin-tetranor-glucuronide [extracellular space] ⇌ des-isopropyl-dihydro-fluvastatin-tetranor-glucuronide [periplasm] | several | - | - | -
FVSTETGLUt2pp: Glucuronate transport in via proton symport des-isopropyl-dihydro-fluvastatin-tetranor-glucuronide, periplasmatic | des-isopropyl-dihydro-fluvastatin-tetranor-glucuronide [periplasm] + H+ [periplasm] → des-isopropyl-dihydro-fluvastatin-tetranor-glucuronide [cytosol] + H+ [cytosol] | several | - | - | -
FVSTETtepp: beta-glucuronidase reaction product export des-isopropyl-dihydro-fluvastatin-tetranor, periplasmatic | des-isopropyl-dihydro-fluvastatin-tetranor [cytosol] → des-isopropyl-dihydro-fluvastatin-tetranor [periplasm] | several | - | - | -
FVSTETtex: des-isopropyl-dihydro-fluvastatin-tetranor diffusion extracellular to periplasm | des-isopropyl-dihydro-fluvastatin-tetranor [extracellular space] ⇌ des-isopropyl-dihydro-fluvastatin-tetranor [periplasm] | several | - | - | -
FVStepp: beta-glucuronidase reaction product export fluvastatin, periplasmatic | fluvastatin [cytosol] → fluvastatin [periplasm] | several | - | - | -
FVStex: fluvastatin diffusion extracellular to periplasm | fluvastatin [extracellular space] ⇌ fluvastatin [periplasm] | several | - | - | -
G6Ptex: D-Glucose 6-phosphate diffusion extracellular to periplasm | D-Glucose 6-phosphate [extracellular space] ⇌ D-Glucose 6-phosphate [periplasm] | several | - | - | -
G6Pt6_2pp: Glucose-6-phosphate transport via phosphate antiport, periplasmatic | D-Glucose 6-phosphate [periplasm] + 2 phosphate [cytosol] → D-Glucose 6-phosphate [cytosol] + 2 phosphate [periplasm] | several | - | - | -
GALCTN_Dtex: D-Galactonate diffusion extracellular to periplasm | D-Galactonate [extracellular space] ⇌ D-Galactonate [periplasm] | several | - | - | -
GALCTNt2rpp: D-galactonate transport via proton symport, reversible, periplasmatic | D-Galactonate [periplasm] + H+ [periplasm] ⇌ D-Galactonate [cytosol] + H+ [cytosol] | several | - | - | -
GALCT_Dtex: D-Galactarate diffusion extracellular to periplasm | D-Galactarate [extracellular space] ⇌ D-Galactarate [periplasm] | several | - | - | -
GALACtpp: galactarate transport in via proton symport, periplasmatic | D-Galactarate [periplasm] + H+ [periplasm] ⇌ D-Galactarate [cytosol] + H+ [cytosol] | several | - | - | -
GALTtex: galactitol diffusion extracellular to periplasm | galactitol [extracellular space] ⇌ galactitol [periplasm] | several | - | - | -
GALTptspp: Galactitol transport via PEP:Pyr PTS, periplasmatic | galactitol [periplasm] + Phosphoenolpyruvate [cytosol] → Galactitol 1-phosphate [cytosol] + Pyruvate [cytosol] | several | - | - | -
GALURt2rpp: galacturonate transport in via proton symport, periplasmatic | D-Galacturonate [cytosol] + H+ [cytosol] ⇌ D-Galacturonate [periplasm] + H+ [periplasm] | several | - | - | -
GALURtex: D-Galacturonate diffusion extracellular to periplasm | D-Galacturonate [extracellular space] ⇌ D-Galacturonate [periplasm] | several | - | - | -
GALtex: D-Galactose diffusion extracellular to periplasm | D-Galactose [extracellular space] ⇌ D-Galactose [periplasm] | several | - | - | -
GALabcpp: D-galactose transport via ABC system, periplasmatic | ATP [cytosol] + D-Galactose [periplasm] + H2O [cytosol] → ADP [cytosol] + D-Galactose [cytosol] + H+ [cytosol] + phosphate [cytosol] | several | 3.6.3.17 | - | -
GALt1rpp: Galactose Transport (Uniport), periplasmatic | D-Galactose [periplasm] ⇌ D-Galactose [cytosol] | several | - | - | -
GALt2_2ipp: D-Galactose Transport via Proton Symport, periplasmatic | D-Galactose [periplasm] + 2 H+ [periplasm] → D-Galactose [cytosol] + 2 H+ [cytosol] | several | - | - | -
GAMtex: D-Glucosamine diffusion extracellular to periplasm | D-Glucosamine [extracellular space] ⇌ D-Glucosamine [periplasm] | several | - | - | -
GAMptspp: D-glucosamine transport via PEP:Pyr PTS, periplasmatic | D-Glucosamine [periplasm] + Phosphoenolpyruvate [cytosol] → D-Glucosamine 6-phosphate [cytosol] + Pyruvate [cytosol] | several | - | - | -
GBBTNtpp: gamma-butyrobetaine transport, periplasmatic | gamma-butyrobetaine [cytosol] → gamma-butyrobetaine [periplasm] | several | - | - | -
GCHOLAtex: Glycocholate diffusion extracellular to periplasm | glycocholate [extracellular space] ⇌ glycocholate [periplasm] | several | - | - | -
GLC3MEACPtex: glucuronide-conjugate of 3-methoxy-acetaminophen diffusion extracellular to periplasm | glucuronide-conjugate of 3-methoxy-acetaminophen [extracellular space] ⇌ glucuronide-conjugate of 3-methoxy-acetaminophen [periplasm] | several | - | - | -
GLC3MEACPt2pp: Glucuronate transport in via proton symport glucuronide-conjugate of 3-methoxy-acetaminophen, periplasmatic | glucuronide-conjugate of 3-methoxy-acetaminophen [periplasm] + H+ [periplasm] → glucuronide-conjugate of 3-methoxy-acetaminophen [cytosol] + H+ [cytosol] | several | - | - | -
GLCNtex: D-gluconate diffusion extracellular to periplasm | D-gluconate [extracellular space] ⇌ D-gluconate [periplasm] | several | - | - | -
GLCNt2rpp: D-gluconate transport via proton symport, reversible, periplasmatic | D-gluconate [periplasm] + H+ [periplasm] ⇌ D-gluconate [cytosol] + H+ [cytosol] | several | - | - | -
GLCRtex: D-glucarate(2-) diffusion extracellular to periplasm | D-glucarate(2-) [extracellular space] ⇌ D-glucarate(2-) [periplasm] | several | - | - | -
GLCRt2pp: glucarate transport in via proton symport, periplasmatic | D-glucarate(2-) [periplasm] + H+ [periplasm] ⇌ D-glucarate(2-) [cytosol] + H+ [cytosol] | several | - | - | -
GLCURtex: D-glucuronate diffusion extracellular to periplasm | D-glucuronate [extracellular space] ⇌ D-glucuronate [periplasm] | several | - | - | -
GLCURt2rpp: glucuronate transport in via proton symport, periplasmatic | D-glucuronate [periplasm] + H+ [periplasm] ⇌ D-glucuronate [cytosol] + H+ [cytosol] | several | - | - | -
GLC_Dtex: D-glucose diffusion extracellular to periplasm | D-glucose [extracellular space] ⇌ D-glucose [periplasm] | several | - | - | -
GLCabcpp: D-glucose transport via ABC system, periplasmatic | ATP [cytosol] + D-glucose [periplasm] + H2O [cytosol] → ADP [cytosol] + D-glucose [cytosol] + H+ [cytosol] + phosphate [cytosol] | several | 3.6.3.17 | - | -
GLCptspp: D-glucose transport via PEP:Pyr PTS, periplasmatic | D-glucose [periplasm] + Phosphoenolpyruvate [cytosol] → D-Glucose 6-phosphate [cytosol] + Pyruvate [cytosol] | several | - | - | -
GLCt2pp: D-glucose transport in via proton symport, periplasmatic | D-glucose [periplasm] + H+ [periplasm] → D-glucose [cytosol] + H+ [cytosol] | several | - | - | -
GLN_Ltex: L-glutamine diffusion extracellular to periplasm | L-glutamine [extracellular space] ⇌ L-glutamine [periplasm] | several | - | - | -
GLNabcpp: L-glutamine transport via ABC system, periplasmatic | ATP [cytosol] + L-glutamine [periplasm] + H2O [cytosol] → ADP [cytosol] + L-glutamine [cytosol] + H+ [cytosol] + phosphate [cytosol] | several | 3.6.3.21 | - | -
GLNt2rpp: L-glutamine reversible transport via proton symport, periplasmatic | L-glutamine [periplasm] + H+ [periplasm] ⇌ L-glutamine [cytosol] + H+ [cytosol] | several | - | - | -
GLTMN_GLCtex: Galantamine Glucuronide diffusion extracellular to periplasm | Galantamine Glucuronide [extracellular space] ⇌ Galantamine Glucuronide [periplasm] | several | - | - | -
GLTMN_GLCt2pp: Glucuronate transport in via proton symport Galantamine Glucuronide, periplasmatic | Galantamine Glucuronide [periplasm] + H+ [periplasm] → Galantamine Glucuronide [cytosol] + H+ [cytosol] | several | - | - | -
GLTMNtepp: beta-glucuronidase reaction product export Galantamine, periplasmatic | Galantamine [cytosol] → Galantamine [periplasm] | several | - | - | -
GLTMNtex: Galantamine diffusion extracellular to periplasm | Galantamine [extracellular space] ⇌ Galantamine [periplasm] | several | - | - | -
GLU_Ltex: L-glutamate diffusion extracellular to periplasm | L-glutamate [extracellular space] ⇌ L-glutamate [periplasm] | several | - | - | -
GLUabcpp: L-glutamate transport via ABC system, periplasmatic | ATP [cytosol] + L-glutamate [periplasm] + H2O [cytosol] → ADP [cytosol] + L-glutamate [cytosol] + H+ [cytosol] + phosphate [cytosol] | several | 3.6.3.21 | - | -
GLUt2pp: L-glutamate transport in via proton symport, periplasmatic | L-glutamate [periplasm] + H+ [periplasm] → L-glutamate [cytosol] + H+ [cytosol] | several | - | - | -
r1144pp: Major Facilitator (Mfs) Tcdb:2.A.18.6.3, periplasmatic | L-glutamate [periplasm] + Sodium [periplasm] → L-glutamate [cytosol] + Sodium [cytosol] | several | - | - | -
GLYASNtex: Glycyl-L-asparagine diffusion extracellular to periplasm | Glycyl-L-asparagine [extracellular space] ⇌ Glycyl-L-asparagine [periplasm] | several | - | - | -
GLYASNabcpp: Glycyl-L-asparagine transport via ABC system, periplasmatic | ATP [cytosol] + Glycyl-L-asparagine [periplasm] + H2O [cytosol] → ADP [cytosol] + Glycyl-L-asparagine [cytosol] + H+ [cytosol] + phosphate [cytosol] | several | - | - | -